model_rhoda_gf2 (baliga-lab/3H11_R12_SynCom): Phenylalanine metabolism
Organism: an organism or community that the file does not name
11 reactions and 18 genes.
The model file names no subsystems; reactions are grouped by the subsystem or pathway that their identifiers have in BiGG, VMH, KEGG or MetaCyc, so a group may be only a fragment of its pathway.

1. acetaldehyde:NAD+ oxidoreductase (CoA-acetylating) (rxn00171_c0), EC 1.2.1.10
   NAD + CoA + Acetaldehyde <=> NADH + Acetyl-CoA + H+  (cytosol)
   Genes: FW510-R12_contig_1_1015 or FW510-R12_contig_1_2081 or FW510-R12_contig_1_1090 or FW510-R12_contig_1_2602 or FW510-R12_contig_1_2341 or FW510-R12_contig_1_1802

2. 3-oxo-5,6-dehydrosuberyl-CoA thiolase (rxn16680_c0), EC 2.3.1.16
   CoA + (5Z)-7-carboxy-3-oxohept-5-enoyl-CoA <=> Acetyl-CoA + 5-Carboxy-2-pentenoyl-CoA  (cytosol)
   Genes: FW510-R12_contig_1_2099

3. trans-Cinnamate,NADH:oxygen oxidoreductase (2,3-hydroxylating) (rxn04598_c0), EC 1.14.12.19
   NADH + O2 + H+ + (E)-Cinnamate => NAD + cis-3-(3-Carboxyethenyl)-3,5-cyclohexadiene-1,2-diol  (cytosol)
   Genes: FW510-R12_contig_1_1370

4. L-Phenylalanine,tetrahydrobiopterin:oxygen oxidoreductase (4-hydroxylating) (rxn01315_c0), EC 1.14.16.1
   O2 + L-Phenylalanine + Tetrahydrobiopterin => H2O + L-Tyrosine + Dihydrobiopterin  (cytosol)
   Genes: FW510-R12_contig_1_40

5. 3-phenylpropanoate,NADH:oxygen oxidoreductase (2,3-hydroxylating) (rxn04597_c0), EC 1.14.12.19
   NADH + O2 + H+ + Phenylpropanoate => NAD + cis-3-(3-carboxyethyl)-3,5-cyclohexadiene-1,2-diol  (cytosol)
   Genes: FW510-R12_contig_1_1370

6. 2-Hydroxy-6-oxonona-2,4-diene-1,9-dioate succinylhydrolase (rxn01895_c0), EC 3.7.1.-, 3.7.1.14
   H2O + 2-Hydroxy-6-oxonona-2,4-diene-1,9-dioate => Succinate + H+ + Oxopent-4-enoate  (cytosol)
   Genes: FW510-R12_contig_1_2601

7. 2-hydroxy-6-ketononotrienedioate hydrolase (rxn04604_c0), EC 3.7.1.-, 3.7.1.14
   H2O + 2-Hydroxy-6-ketononatrienedioate => H+ + Fumarate + Oxopent-4-enoate  (cytosol)
   Genes: FW510-R12_contig_1_2601

8. (S)-3-hydroxyacyl-CoA:NAD+ oxidoreductase (rxn04750_c0), EC 1.1.1.157, 1.1.1.35
   NAD + 4 H+ + (3S)-3-Hydroxyadipyl-CoA <=> NADH + 3-Oxoadipyl-CoA  (cytosol)
   Genes: FW510-R12_contig_1_2682

9. 4-hydroxy-2-oxopentanoate pyruvate-lyase (acetaldehyde-forming) (rxn00540_c0), EC 4.1.3.39
   Pyruvate + Acetaldehyde <=> 4-Hydroxy-2-oxovalerate  (cytosol)
   Genes: FW510-R12_contig_1_2027

10. L-Phenylalanine:2-oxoglutarate aminotransferase (rxn00493_c0), EC 2.6.1.1, 2.6.1.5, 2.6.1.57
   2-Oxoglutarate + L-Phenylalanine <=> L-Glutamate + Phenylpyruvate  (cytosol)
   Genes: FW510-R12_contig_1_1671 or FW510-R12_contig_1_1832 or FW510-R12_contig_1_1859 or FW510-R12_contig_1_2448 or FW510-R12_contig_1_698

11. Phenylpyruvate:oxygen oxidoreductase (hydroxylating,decarboxylating) (rxn00999_c0), EC 1.13.11.27
   O2 + Phenylpyruvate => CO2 + 2-Hydroxyphenylacetate  (cytosol)
   Genes: FW510-R12_contig_1_3389